One subsystem of v4.1.2 (Halion1/dFBA-Y.lipo), a genome-scale metabolic model of Yarrowia lipolytica: 7 reactions.

- 1-phosphatidyl-1D-myo-inositol [endoplasmic reticulum membrane] <-> 1-phosphatidyl-1D-myo-inositol [cell envelope]. 1-phosphatidyl-1D-myo-inositol transport, ER membrane-cell envelope, no gene assigned. Collapsed lipid metabolism
- phosphatidylcholine [endoplasmic reticulum membrane] <-> phosphatidylcholine [cell envelope]. phosphatidylcholine transport, ER membrane-cell envelope, no gene assigned. Collapsed lipid metabolism
- phosphatidylethanolamine [endoplasmic reticulum membrane] <-> phosphatidylethanolamine [cell envelope]. phosphatidylethanolamine transport, ER membrane-cell envelope, no gene assigned. Collapsed lipid metabolism
- phosphatidyl-L-serine [endoplasmic reticulum membrane] <-> phosphatidyl-L-serine [cell envelope]. phosphatidyl-L-serine transport, ER membrane-cell envelope, no gene assigned. Collapsed lipid metabolism
- phosphatidate [cell envelope] <-> phosphatidate [endoplasmic reticulum membrane]. phosphatidate transport, cell envelope-ER membrane, no gene assigned. Collapsed lipid metabolism
- 1-phosphatidyl-1D-myo-inositol 4-phosphate [cell envelope] <-> 1-phosphatidyl-1D-myo-inositol 4-phosphate [endoplasmic reticulum membrane]. 1-phosphatidyl-1D-myo-inositol 4-phosphate transport, cell envelope-ER membrane, no gene assigned. Collapsed lipid metabolism
- 1-phosphatidyl-1D-myo-inositol 4,5-bisphosphate [cell envelope] <-> 1-phosphatidyl-1D-myo-inositol 4,5-bisphosphate [endoplasmic reticulum membrane]. 1-phosphatidyl-1D-myo-inositol 4,5-bisphosphate transport, cell envelope-ER membrane, no gene assigned. Collapsed lipid metabolism

Subsystem: Transport, ER membrane to cell envelope